One subsystem of 1134687.230 (emmamglass/ProbioticsAndWomensHealth), a genome-scale metabolic model of Klebsiella michiganensis: 8 reactions and 16 genes.
The model file names no subsystems; reactions are grouped by the subsystem or pathway that their identifiers have in BiGG, VMH, KEGG or MetaCyc, so a group may be only a fragment of its pathway.
Identifiers like sld:T261_0279 are KEGG genes, often of other species, which seem to stand in for this genome's matching genes.

reaction | equation | compartment | EC | gene rule | PMID
D-Glyceraldehyde:Nad+ Oxidoreductase | D-Glyceraldehyde + H2O + NAD -> Glycerate + NADH + 2 H+ | cytosol | 1.2.1.3 | sld:T261_0279 | -
Monoacylglycerol Acylhydrolase | Glyceride + H2O <-> Carboxylic acid + H+ + Glycerol | cytosol | 3.1.1.23, 3.1.1.79 | sarl:SAP2_25020 or hau:Haur_2956 or btha:DR62_202 | -
Glycerol:Nad+ 2-Oxidoreductase | NAD + Glycerol <-> NADH + H+ + Glycerone | cytosol | 1.1.1.6 | gqu:AWC35_02280 or thec:FFX45_05225 or kox:KOX_07340 or kox:KOX_03160 | -
ATP:glycerone phosphotransferase | ATP + Glycerone <-> ADP + H+ + Glycerone-phosphate | cytosol | 2.7.1.29 | koe:A225_5089 | -
ATP:glycerol 3-phosphotransferase | ATP + Glycerol <-> ADP + H+ + Glycerol-3-phosphate | cytosol | 2.7.1.30 | kox:KOX_06075 or koe:A225_1592 | -
Phosphatidylglycerol:Membrane-Derived-Oligosaccharide-D-Glucose Glycerophosphotransferase | Diglucosyl-diacylglycerol + Phosphatidylglycerol <-> Glycerophosphoglycoglycerolipid + 1,2-Diacyl-sn-glycerol | cytosol | 2.7.8.20 | emar:D1013_12115 | -
ATP:1,2-diacylglycerol 3-phosphotransferase | 1,2-Diacyl-sn-glycerol + ATP <-> 1,2-diacyl-sn-glycerol 3-phosphate + ADP + H+ | cytosol | 2.7.1.107 | kox:KOX_08255 or stea:C0679_12870 | -
Digalactosyl-diacylglycerol galactohydrolase | 2,3-Di-O-acyl-1-O-(6-O-alpha-D-galactosyl-beta-D-galactosyl)-D- glycerol + H2O <-> MGDG + alpha-D-Galactose | cytosol | 3.2.1.22 | koc:AB185_25665 or koc:AB185_06745 | -

Genes: sld:T261_0279, kox:KOX_08255, stea:C0679_12870, gqu:AWC35_02280, thec:FFX45_05225, kox:KOX_07340, kox:KOX_03160, koe:A225_5089, sarl:SAP2_25020, hau:Haur_2956, btha:DR62_202, emar:D1013_12115, koc:AB185_25665, koc:AB185_06745, kox:KOX_06075, koe:A225_1592

Subsystem: Glycerolipid metabolism